One subsystem of AGORA2 Escherichia coli KTE181, a genome-scale metabolic model of Escherichia coli KTE181, version 2.01: 20 reactions and 27 genes.

1. L-aspartate oxidase, EC 1.4.3.16
   L-aspartate + Water + O2 → Hydrogen peroxide + Ammonium + Oxaloacetate  (cytosol)
   Genes: A139_RS12820 or WP_001094406.1

2. L-aspartate oxidase, EC 1.4.3.16
   L-aspartate + Fumarate → proton + Iminoaspartate + Succinate  (cytosol)

3. quinolinate synthase, EC 4.1.99.-
   Dihydroxyacetone phosphate + Iminoaspartate → 2 Water + hydrogenphosphate + quinolinate(2-)  (cytosol)
   Genes: 1181727.3.334.peg

4. Nicotinate-Nucleotide Diphosphorylase (Carboxylating), EC 2.4.2.19
   2 proton + 5-Phospho-alpha-D-ribose 1-diphosphate + quinolinate(2-) → Carbon dioxide + Nicotinate D-ribonucleotide + Diphosphate  (cytosol)
   Genes: 1181727.3.4744.peg

5. Nicotinate-Nucleotide Adenylyltransferase, EC 2.7.7.1, 2.7.7.18
   ATP + proton + Nicotinate D-ribonucleotide → Deamino-NAD+ + Diphosphate  (cytosol)
   Genes: 1181727.3.231_4.peg

6. NAD synthase (nh3), EC 6.3.1.5, 6.3.5.1
   ATP + Deamino-NAD+ + Ammonium → AMP + proton + Nicotinamide adenine dinucleotide + Diphosphate  (cytosol)
   Genes: 1181727.3.1584.peg

7. NAD Synthase (Glutamine-Hydrolysing), EC 6.3.5.1
   ATP + Deamino-NAD+ + L-glutamine + Water → AMP + L-glutamate + proton + Nicotinamide adenine dinucleotide + Diphosphate  (cytosol)
   Genes: WP_000970165.1

8. Nicotinate-nucleotide dimethylbenzimidazole phosphoribosyltransferase, EC 2.4.2.21
   5,6-Dimethylbenzimidazole + Nicotinate D-ribonucleotide → N1-(5-Phospho-alpha-D-ribosyl)-5,6-dimethylbenzimidazole + proton + Nicotinate  (cytosol)
   Genes: WP_001193776.1 or A139_RS15805

9. NAPRTase, EC 2.4.2.11
   proton + Nicotinate + 5-Phospho-alpha-D-ribose 1-diphosphate → Nicotinate D-ribonucleotide + Diphosphate  (cytosol)
   Genes: A139_RS22175 or WP_001305916.1

10. Nicotinate D-Ribonucleotide Phosphohydrolase, EC 3.1.3.-, 3.1.3.5
   Water + Nicotinate D-ribonucleotide → Nicotinate D-ribonucleoside + hydrogenphosphate  (cytosol)
   Genes: A139_RS00490 or A139_RS05495

11. nucleotide phosphatase, EC 2.4.2.1
   proton + Nicotinate + alpha-D-Ribose 1-phosphate ⇌ Nicotinate D-ribonucleoside + hydrogenphosphate  (cytosol)
   Genes: A139_RS03130 or WP_000224877.1

12. L-aspartate oxidase, EC 1.4.3.16
   L-aspartate + O2 → Hydrogen peroxide + proton + Iminoaspartate  (cytosol)
   Genes: 1181727.3.2558.peg

13. NAD Kinase, EC 2.7.1.23
   ATP + Nicotinamide adenine dinucleotide → ADP + proton + Nicotinamide adenine dinucleotide phosphate  (cytosol)
   Genes: A139_RS12610

14. NAD kinase (dTTP), EC 2.7.1.23
   dTTP + Nicotinamide adenine dinucleotide → dTDP + proton + Nicotinamide adenine dinucleotide phosphate  (cytosol)
   Genes: A139_RS12610

15. NADP phosphatase, EC 3.1.3.-, 3.1.3.1, 3.1.3.2
   Water + Nicotinamide adenine dinucleotide phosphate → Nicotinamide adenine dinucleotide + hydrogenphosphate  (cytosol)
   Genes: WP_001309561.1

16. nicotinamide-nucleotide adenylyltransferase, EC 2.7.7.1, 2.7.7.18
   ATP + proton + NMN → Nicotinamide adenine dinucleotide + Diphosphate  (cytosol)
   Genes: A139_RS03100 or A139_RS23875

17. NMN phosphatase, EC 3.1.3.2
   ADP + proton + NMN → ATP + N-Ribosylnicotinamide  (cytosol)
   Genes: A139_RS03100 or A139_RS02905

18. Purine-Nucleoside Phosphorylase, EC 2.4.2.-, 2.4.2.1
   hydrogenphosphate + N-Ribosylnicotinamide ⇌ proton + Nicotinamide + alpha-D-Ribose 1-phosphate  (cytosol)
   Genes: A139_RS03130 or WP_000224877.1

19. nicotinamidase, EC 3.5.1.19
   Water + Nicotinamide → Nicotinate + Ammonium  (cytosol)
   Genes: A139_RS17320

20. NAD(P) transhydrogenase (B-specific), EC 1.6.1.1
   Nicotinamide adenine dinucleotide + Nicotinamide adenine dinucleotide phosphate - reduced ⇌ Nicotinamide adenine dinucleotide - reduced + Nicotinamide adenine dinucleotide phosphate  (cytosol)
   Genes: (WP_001120810.1 or A139_RS05390) or A139_RS18150 or (WP_000014036.1 or A139_RS18155)

Subsystem: NAD metabolism